A KEGG organism pathway
Organism: Oligella ureolytica (Prokaryotes > Bacteria > Betaproteobacteria > Oligella)
Genes are placed on KEGG's reference pathway by orthology. The organism may not use every step.

## Reaction sequence 1
1) Nitrate => Nitrite. Nitrite + Acceptor + H2O <=> Nitrate + Reduced acceptor (R00798, EC 1.7.99.-). Catalysed by nitrate reductase / nitrite oxidoreductase, alpha subunit: I6G29_06270; nitrate reductase / nitrite oxidoreductase, beta subunit: narH (I6G29_06265); nitrate reductase gamma subunit: narI (I6G29_06255).
2) Nitrite => Nitric oxide. Nitric oxide + H2O + Ferricytochrome c <=> Nitrite + Ferrocytochrome c + H+ (R00783, EC 1.7.2.1). Catalysed by nitrite reductase (NO-forming): nirK (I6G29_09720). Alternatively: Nitric oxide + H2O + Oxidized azurin <=> Nitrite + Reduced azurin + H+ (R00785, EC 1.7.2.1). Catalysed by nitrite reductase (NO-forming): nirK.
3) Nitric oxide => Nitrous oxide. 2 Nitric oxide + 2 Ferrocytochrome c + 2 H+ <=> Nitrous oxide + 2 Ferricytochrome c + H2O (R00294, EC 1.7.2.5). Catalysed by nitric oxide reductase subunit B: I6G29_06160.
4) Nitrous oxide => Nitrogen. Nitrogen + 2 Ferricytochrome c + H2O <=> Nitrous oxide + 2 Ferrocytochrome c + 2 H+ (R02804, EC 1.7.2.4). Catalysed by nitrous-oxide reductase: nosZ (I6G29_11260).

## Further reactions
- Nitrate => Nitrite. Nitrate + Hydroquinone <=> Nitrite + Quinone + H2O (R09497, EC 1.7.5.1). Catalysed by nitrate reductase / nitrite oxidoreductase, alpha subunit: I6G29_06270; nitrate reductase / nitrite oxidoreductase, beta subunit: narH; nitrate reductase gamma subunit: narI.

Name of this pathway: Nitrogen cycle - Oligella ureolytica
KEGG pathway oue01310
Class: Pathway map

This map is essentially the same as map00910 Nitrogen metabolism, but an emphasis here is how chemical compounds are transformed as a biogeochemical cycle and how different microorganisms are involved in specific transformation processes represented by KEGG module M numbers. They include: nitrogen fixation of converting atmospheric nitrogen to ammonia by diazotrophs, such as Rhizobium and Klebsiella, nitrification or oxidation of ammonia to nitrite and nitrate by denitrifying bacteria, such as Nitrosospira, denitrification or reduction of nitrate ultimately to molecular nitrogen by denitrifying bacteria, such as Pseudomonas, dissimilatory nitrate reduction from nitrate to ammonia by many bacteria including Enterobacteria, and annamox or anaerobic ammonium oxidation for conversion of nitrite and ammonium ion directly to molecular nitrogen by certain Planctomycetota. In the nitrogen cycle, eukaryotes are involved only in the energy-consuming assimilatory nitrate reduction. More details of organism groups responsible for each transformation step can be viewed from Taxonomy mapping.
